model_lplantarum_diamond (BioSystemsUM/merlinv4_paper): Glycolysis / Gluconeogenesis
Organism: Lactiplantibacillus plantarum WCFS1
23 reactions and 28 genes.

1. 2-Phospho-D-glycerate <=> 3-Phospho-D-glycerate, EC 5.4.2.12, 5.4.2.11
   2-Phospho-D-glycerate <-> 3-Phospho-D-glycerate  (inside)
   Genes: lp_3170 or lp_0597

2. ATP + 3-Phospho-D-glycerate <=> ADP + 3-Phospho-D-glyceroyl phosphate, EC 2.7.2.3
   ATP + 3-Phospho-D-glycerate <-> ADP + 3-Phospho-D-glyceroyl phosphate  (inside)
   Genes: lp_0790

3. D-Glyceraldehyde 3-phosphate + Orthophosphate + NAD+ <=> 3-Phospho-D-glyceroyl phosphate + NADH + H+, EC 1.2.1.59, 1.2.1.12
   NAD+ + Orthophosphate + D-Glyceraldehyde 3-phosphate <-> H+ + NADH + 3-Phospho-D-glyceroyl phosphate  (inside)
   Genes: lp_0789

4. D-Glucose 1-phosphate <=> alpha-D-Glucose 6-phosphate, EC 5.4.2.2, 5.4.2.5
   D-Glucose 1-phosphate <-> alpha-D-Glucose 6-phosphate  (inside)
   Genes: lp_0764

5. alpha-D-Glucose 6-phosphate <=> beta-D-Glucose 6-phosphate, EC 5.3.1.9, 5.1.3.15
   alpha-D-Glucose 6-phosphate <-> beta-D-Glucose 6-phosphate  (inside)
   Genes: lp_2502

6. beta-D-Glucose 6-phosphate <=> beta-D-Fructose 6-phosphate, EC 5.3.1.9
   beta-D-Glucose 6-phosphate <-> beta-D-Fructose 6-phosphate  (inside)
   Genes: lp_2502

7. ATP + beta-D-Fructose 6-phosphate <=> ADP + beta-D-Fructose 1,6-bisphosphate, EC 2.7.1.11
   ATP + beta-D-Fructose 6-phosphate <-> beta-D-Fructose 1,6-bisphosphate + ADP  (inside)
   Genes: lp_1898

8. beta-D-Fructose 1,6-bisphosphate <=> Glycerone phosphate + D-Glyceraldehyde 3-phosphate, EC 4.1.2.13
   beta-D-Fructose 1,6-bisphosphate <-> Glycerone phosphate + D-Glyceraldehyde 3-phosphate  (inside)
   Genes: lp_0330

9. D-Glyceraldehyde 3-phosphate <=> Glycerone phosphate, EC 5.3.1.1
   D-Glyceraldehyde 3-phosphate <-> Glycerone phosphate  (inside)
   Genes: lp_0791

10. alpha-D-Glucose 6-phosphate <=> beta-D-Fructose 6-phosphate, EC 5.3.1.9
   alpha-D-Glucose 6-phosphate <-> beta-D-Fructose 6-phosphate  (inside)
   Genes: lp_2502

11. ATP + beta-D-Glucose <=> ADP + beta-D-Glucose 6-phosphate, EC 2.7.1.2, 2.7.1.1
   ATP + beta-D-Glucose <-> beta-D-Glucose 6-phosphate + ADP  (inside)
   Genes: lp_1573

12. Arbutin 6-phosphate + H2O <=> Hydroquinone + beta-D-Glucose 6-phosphate, EC 3.2.1.86
   Arbutin 6-phosphate + H2O <-> beta-D-Glucose 6-phosphate + Hydroquinone  (inside)
   Genes: lp_0906

13. Salicin 6-phosphate + H2O <=> Salicyl alcohol + beta-D-Glucose 6-phosphate, EC 3.2.1.86
   H2O + Salicin 6-phosphate <-> beta-D-Glucose 6-phosphate + Salicyl alcohol  (inside)
   Genes: lp_0906

14. ATP + alpha-D-Glucose <=> ADP + alpha-D-Glucose 6-phosphate, EC 2.7.1.2, 2.7.1.1
   alpha-D-Glucose + ATP <-> ADP + alpha-D-Glucose 6-phosphate  (inside)
   Genes: lp_1573

15. ATP + Oxaloacetate <=> ADP + Phosphoenolpyruvate + CO2, EC 4.1.1.49
   ATP + Oxaloacetate <-> Phosphoenolpyruvate + ADP + CO2  (inside)
   Genes: lp_3418

16. ATP + Pyruvate + H2O <=> AMP + Phosphoenolpyruvate + Orthophosphate, EC 2.7.9.2
   H2O + ATP + Pyruvate <-> Phosphoenolpyruvate + AMP + Orthophosphate  (inside)
   Genes: lp_1912

17. 2-Phospho-D-glycerate <=> Phosphoenolpyruvate + H2O, EC 4.2.1.11
   2-Phospho-D-glycerate <-> Phosphoenolpyruvate + H2O  (inside)
   Genes: lp_0792 or lp_1920

18. ATP + Pyruvate <=> ADP + Phosphoenolpyruvate, EC 2.7.1.40
   ATP + Pyruvate <-> Phosphoenolpyruvate + ADP  (inside)
   Genes: lp_1897

19. (S)-Lactate + NAD+ <=> Pyruvate + NADH + H+, EC 1.1.1.27
   NAD+ + (S)-Lactate <-> H+ + NADH + Pyruvate  (inside)
   Genes: lp_2349 or lp_1101 or lp_1245 or lp_0537 or lp_0350

20. Pyruvate + Thiamin diphosphate <=> 2-(alpha-Hydroxyethyl)thiamine diphosphate + CO2, EC 4.1.1.1, 2.2.1.6, 1.2.4.1
   Thiamin diphosphate + Pyruvate <-> 2-(alpha-Hydroxyethyl)thiamine diphosphate + CO2  (inside)
   Genes: lp_2154 or lp_1005 or lp_2153

21. alpha-D-Glucose <=> beta-D-Glucose, EC 5.1.3.3
   alpha-D-Glucose <-> beta-D-Glucose  (inside)
   Genes: lp_1731 or lp_3487

22. Ethanol + NAD+ <=> Acetaldehyde + NADH + H+, EC 1.1.1.71, 1.1.1.1
   NAD+ + Ethanol <-> H+ + Acetaldehyde + NADH  (inside)
   Genes: lp_1665 or lp_2873

23. Acetaldehyde + NAD+ + H2O <=> Acetate + NADH + H+, EC 1.2.1.5, 1.2.1.3
   H2O + Acetaldehyde + NAD+ <-> H+ + Acetate + NADH  (inside)
   Genes: lp_1665 or lp_2873

Genes: lp_3170, lp_0597, lp_0764, lp_2502, lp_3418, lp_1912, lp_0791, lp_0330, lp_1573, lp_0790, lp_1665, lp_2873, lp_2349, lp_1101, lp_1245, lp_0537, lp_0350, lp_0906, lp_1898, lp_1731, lp_3487, lp_0792, lp_1920, lp_1897, lp_2154, lp_1005, lp_2153, lp_0789